# Ribosome biogenesis in eukaryotes - Francisella philomiragia subsp. philomiragia ATCC 25017
KEGG pathway fph03008
Organism: Francisella philomiragia subsp. philomiragia ATCC 25017 (Prokaryotes > Bacteria > other Gammaproteobacteria > Francisella)
Derived from the reference map by orthology, which does not show that the pathway is active here.
Class: Genetic Information Processing > Translation

Genes
  Fphi_1211: Ribonuclease III [K03685; EC 3.1.26.3]
  Fphi_0765: oligoribonuclease (3'->5' exoribonuclease) [K13288; EC 3.1.-.-]
